Isoquinoline alkaloid biosynthesis in Brevundimonas subvibrioides (strain ATCC 15264 / DSM 4735 / LMG 14903 / NBRC 16000 / CB 81)
Subsystem of Path2Models BMID000000140284, a genome-scale metabolic model of Brevundimonas subvibrioides (strain ATCC 15264 / DSM 4735 / LMG 14903 / NBRC 16000 / CB 81). It holds 3 reactions and 3 genes.
The model assigns no subsystems; reactions are grouped by the KEGG pathway of their KEGG reaction, so a group may be only a fragment of its pathway. Arrows are two-way because the pipeline did not curate directions.

reaction | equation | compartment | EC | gene rule | PMID
MNXR222_i: 4-(2-Aminoethyl)-1,2-benzenediol:oxygen oxidoreductase(deaminating)(flavin-containing) | H2O + dopamine + dioxygen ⇌ 3,4-dihydroxyphenylacetaldehyde + NH4(+) + hydrogen peroxide | intracellular | 1.4.3.21, 1.4.3.4, 1.4.3.6, 1.4.9.2 | Bresu_0419 | -
MNXR14134_i: L-Tyrosine:oxygen oxidoreductase (deaminating) | H(+) + H2O + dioxygen + L-tyrosine zwitterion ⇌ H(+) + NH4(+) + 3-(4-hydroxyphenyl)pyruvate + hydrogen peroxide | intracellular | 1.4.3.2 | Bresu_2302 or Bresu_3307 | -
MNXR32524_i: L-tyrosine:2-oxoglutarate aminotransferase | 2-oxoglutarate + L-tyrosine zwitterion ⇌ 3-(4-hydroxyphenyl)pyruvate + L-glutamate | intracellular | 2.6.1.1, 2.6.1.5, 2.6.1.57, 2.6.1.9 | Bresu_2302 or Bresu_3307 | -